One subsystem of KBase model GCF_000021865.1, a genome-scale metabolic model of Rhodobacter capsulatus SB 1003: 4 reactions and 4 genes.
The model file names no subsystems; reactions are grouped by the subsystem or pathway that their identifiers have in BiGG, VMH, KEGG or MetaCyc, so a group may be only a fragment of its pathway.

1. Tricarballylate oxidase
   Ubiquinone-8 + tricarballylate ⇌ cis-Aconitate + Ubiquinol-8  (cytosol)
   Genes: RCAP_RS18515

2. Glycolate oxidase
   Glycolate + Ubiquinone-8 ⇌ Glyoxalate + Ubiquinol-8  (cytosol)
   Genes: RCAP_RS14210 and glcF and RCAP_RS14205

3. Glycolate oxidase
   Glycolate + Menaquinone 8 → Glyoxalate + Menaquinol 8  (cytosol)
   Genes: RCAP_RS14210 and glcF and RCAP_RS14205

4. Glycolate oxidase
   Glycolate + 2-Demethylmenaquinone 8 → Glyoxalate + 2-Demethylmenaquinol 8  (cytosol)
   Genes: RCAP_RS14210 and glcF and RCAP_RS14205

Genes: RCAP_RS18515, RCAP_RS14210, glcF, RCAP_RS14205

Subsystem: Alternate Carbon Metabolism